One subsystem of AC (cumbof/muODE), a genome-scale metabolic model of an organism or community that the file does not name: 8 reactions and 5 genes.

1. meso-2,6-diaminoheptanedioate carboxy-lyase (L-lysine-forming), EC 4.1.1.20
   H+ + meso-2,6-Diaminopimelate -> CO2 + L-Lysine  (cytosol)

2. ATP:L-aspartate 4-phosphotransferase, EC 2.7.2.4
   ATP + L-Aspartate <-> ADP + 4-Phospho-L-aspartate  (cytosol)
   Genes: CP102254_1_3041

3. L-Aspartate-4-semialdehyde:NADP+ oxidoreductase (phosphorylating), EC 1.2.1.11
   Phosphate + NADP + L-Aspartate4-semialdehyde <-> H+ + NADPH + 4-Phospho-L-aspartate  (cytosol)
   Genes: CP102254_1_1985

4. L-Aspartate-4-semialdehyde hydro-lyase (adding pyruvate and cyclizing), EC 4.3.3.7
   Pyruvate + L-Aspartate4-semialdehyde -> H2O + H+ + (2S,4S)-4-Hydroxy-2,3,4,5-tetrahydrodipicolinate  (cytosol)
   Genes: CP102254_1_2543

5. 2,3,4,5-Tetrahydrodipicolinate:NAD+ oxidoreductase, EC 1.17.1.8
   H+ + NADH + (2S,4S)-4-Hydroxy-2,3,4,5-tetrahydrodipicolinate -> H2O + NAD + tetrahydrodipicolinate  (cytosol)
   Genes: CP102254_1_2542

6. 2,3,4,5-Tetrahydrodipicolinate:NADP+ oxidoreductase, EC 1.17.1.8
   H+ + NADPH + (2S,4S)-4-Hydroxy-2,3,4,5-tetrahydrodipicolinate -> H2O + NADP + tetrahydrodipicolinate  (cytosol)
   Genes: CP102254_1_2542

7. meso-2,6-diaminoheptanedioate:NADP+ oxidoreductase (deaminating), EC 1.4.1.16
   H2O + NADP + meso-2,6-Diaminopimelate <-> H+ + NH3 + NADPH + L-2-Amino-6-oxopimelate  (cytosol)
   Genes: CP102254_1_15

8. rxn03012, EC 3.5.99.-
   L-2-Amino-6-oxopimelate -> H2O + H+ + tetrahydrodipicolinate  (cytosol)

Genes: CP102254_1_3041, CP102254_1_1985, CP102254_1_2543, CP102254_1_15, CP102254_1_2542

Subsystem: L-lysine biosynthesis III